Reactions with no subsystem in Lactobacillus helveticus (part 2 of 2)
Subsystem of Lactobacillus helveticus strain AJT (Tjmoutinho/Lactobacillus), a genome-scale metabolic model of Lactobacillus helveticus. It holds 270 reactions and 194 genes.

139. 10-methyl-dodecanoyl-ACP:malonyl-[acyl-carrier-protein] C-acyltransferase (decarboxylating), EC 2.3.1.0
   Malonyl-acyl-carrierprotein- + 10-methyl-dodecanoyl-ACP -> CO2 + ACP + 12-methyl-3-oxo-tetra-decanoyl-ACP  (cytosol)
   Genes: (1587__SBML_DOT5SBML_DOT__peg_._1605 or 1587__SBML_DOT5SBML_DOT__peg_._2211) and 1587__SBML_DOT5SBML_DOT__peg_._2207

140. 12-methyl-3-oxo-tetra-decanoyl-ACP:NADP+ oxidoreductase, EC 1.1.1.0
   NADPH + H+ + 12-methyl-3-oxo-tetra-decanoyl-ACP -> NADP + 12-methyl-3-hydroxy-tetra-decanoyl-ACP  (cytosol)

141. 12-methyl-3-hydroxy-tetra-decanoyl-ACP hydro-lyase, EC 4.2.1.0
   12-methyl-3-hydroxy-tetra-decanoyl-ACP -> H2O + 12-methyl-trans-tetra-dec-2-enoyl-ACP  (cytosol)

142. 12-methyl-trans-tetra-dec-2-enoyl-ACP:NAD+ oxidoreductase (A-specific), EC 1.3.1.0
   NADH + H+ + 12-methyl-trans-tetra-dec-2-enoyl-ACP -> NAD + 12-methyl-tetra-decanoyl-ACP  (cytosol)
   Genes: 1587__SBML_DOT5SBML_DOT__peg_._2217

143. 12-methyl-tetra-decanoyl-ACP:malonyl-[acyl-carrier-protein] C-acyltransferase (decarboxylating), EC 2.3.1.0
   Malonyl-acyl-carrierprotein- + 12-methyl-tetra-decanoyl-ACP -> CO2 + ACP + 14-methyl-3-oxo-hexa-decanoyl-ACP  (cytosol)
   Genes: (1587__SBML_DOT5SBML_DOT__peg_._1605 or 1587__SBML_DOT5SBML_DOT__peg_._2211) and 1587__SBML_DOT5SBML_DOT__peg_._2207

144. 14-methyl-3-oxo-hexa-decanoyl-ACP:NADP+ oxidoreductase, EC 1.1.1.0
   NADPH + H+ + 14-methyl-3-oxo-hexa-decanoyl-ACP -> NADP + 14-methyl-3-hydroxy-hexa-decanoyl-ACP  (cytosol)

145. 14-methyl-3-hydroxy-hexa-decanoyl-ACP hydro-lyase, EC 4.2.1.0
   14-methyl-3-hydroxy-hexa-decanoyl-ACP -> H2O + 14-methyl-trans-hexa-dec-2-enoyl-ACP  (cytosol)

146. 14-methyl-trans-hexa-dec-2-enoyl-ACP:NAD+ oxidoreductase (A-specific), EC 1.3.1.0
   NADH + H+ + 14-methyl-trans-hexa-dec-2-enoyl-ACP -> NAD + 14-methyl-hexa-decanoyl-ACP  (cytosol)
   Genes: 1587__SBML_DOT5SBML_DOT__peg_._2217

147. DNA replication
   -> DNA replication  (cytosol)
   Genes: (1587__SBML_DOT5SBML_DOT__peg_._100 or 1587__SBML_DOT5SBML_DOT__peg_._912) and (1587__SBML_DOT5SBML_DOT__peg_._1823 or 1587__SBML_DOT5SBML_DOT__peg_._887) and 1587__SBML_DOT5SBML_DOT__peg_._1076 and 1587__SBML_DOT5SBML_DOT__peg_._1452 and 1587__SBML_DOT5SBML_DOT__peg_._1653 and 1587__SBML_DOT5SBML_DOT__peg_._1659 and 1587__SBML_DOT5SBML_DOT__peg_._1968 and 1587__SBML_DOT5SBML_DOT__peg_._1970 and 1587__SBML_DOT5SBML_DOT__peg_._1971 and 1587__SBML_DOT5SBML_DOT__peg_._1974 and 1587__SBML_DOT5SBML_DOT__peg_._1975 and 1587__SBML_DOT5SBML_DOT__peg_._253 and 1587__SBML_DOT5SBML_DOT__peg_._471 and 1587__SBML_DOT5SBML_DOT__peg_._494 and 1587__SBML_DOT5SBML_DOT__peg_._660 and 1587__SBML_DOT5SBML_DOT__peg_._661 and 1587__SBML_DOT5SBML_DOT__peg_._898 and 1587__SBML_DOT5SBML_DOT__peg_._905 and 1587__SBML_DOT5SBML_DOT__peg_._906

148. ATP:D-ribose-5-phosphate 1-phosphotransferase, EC 2.7.1.18
   ATP + H+ + ribose-5-phosphate <-> ADP + Ribose 1,5-bisphosphate  (cytosol)
   Genes: 1587__SBML_DOT5SBML_DOT__peg_._1165

149. isohexadecanoyl-phosphatidate cytidylyltransferase, EC 2.7.7.41
   CTP + 1,2-diisohexadecanoyl-sn-glycerol 3-phosphate <-> PPi + H+ + CDP-1,2-diisohexadecanoylglycerol  (cytosol)
   Genes: 1587__SBML_DOT5SBML_DOT__peg_._526

150. rxn03463, EC 2.4.99.8
   CMP-N-acetylneuraminate + GT1a <-> CMP + H+ + GQ1  (cytosol)
   Genes: 1587__SBML_DOT5SBML_DOT__peg_._465

151. Acylneuraminyl hydrolase, EC 3.2.1.18
   Neu5Ac + GT1b <-> H2O + GQ1  (cytosol)
   Genes: 1587__SBML_DOT5SBML_DOT__peg_._1028

152. Lactose galactohydrolase, EC 3.2.1.108, 3.2.1.23
   H2O + LACT <-> D-Glucose + Galactose  (cytosol)
   Genes: 1587__SBML_DOT5SBML_DOT__peg_._333 or 1587__SBML_DOT5SBML_DOT__peg_._341 or 1587__SBML_DOT5SBML_DOT__peg_._332 or 1587__SBML_DOT5SBML_DOT__peg_._341

153. D-glucose aldose-ketose-isomerase, EC 5.3.1.5
   D-Glucose <-> D-Fructose  (cytosol)
   Genes: 1587__SBML_DOT5SBML_DOT__peg_._1181

154. ATP:D-fructose 6-phosphotransferase, EC 2.7.1.1, 2.7.1.4
   ATP + D-Fructose <-> ADP + H+ + D-fructose-6-phosphate  (cytosol)
   Genes: 1587__SBML_DOT5SBML_DOT__peg_._2147

155. ITP:D-fructose-6-phosphate 1-phosphotransferase, EC 2.7.1.11
   ITP + D-fructose-6-phosphate <-> H+ + IDP + D-fructose-1,6-bisphosphate  (cytosol)
   Genes: 1587__SBML_DOT5SBML_DOT__peg_._2006 or 1587__SBML_DOT5SBML_DOT__peg_._2007

156. UTP:D-fructose-6-phosphate 1-phosphotransferase, EC 2.7.1.11
   UTP + D-fructose-6-phosphate <-> UDP + H+ + D-fructose-1,6-bisphosphate  (cytosol)
   Genes: 1587__SBML_DOT5SBML_DOT__peg_._2006 or 1587__SBML_DOT5SBML_DOT__peg_._2007

157. ADP:D-fructose-6-phosphate 1-phosphotransferase, EC 2.7.1.146
   ADP + D-fructose-6-phosphate <-> AMP + 2 H+ + D-fructose-1,6-bisphosphate  (cytosol)
   Genes: 1587__SBML_DOT5SBML_DOT__peg_._1388

158. CTP:D-fructose-6-phosphate 1-phosphotransferase, EC 2.7.1.11
   CTP + D-fructose-6-phosphate <-> H+ + CDP + D-fructose-1,6-bisphosphate  (cytosol)
   Genes: 1587__SBML_DOT5SBML_DOT__peg_._2006 or 1587__SBML_DOT5SBML_DOT__peg_._2007

159. D-mannose-6-phosphate aldose-ketose-isomerase, EC 5.3.1.8
   D-mannose-6-phosphate <-> D-fructose-6-phosphate  (cytosol)
   Genes: 1587__SBML_DOT5SBML_DOT__peg_._1187

160. D-glucose-6-phosphate aldose-ketose-isomerase, EC 5.3.1.9
   D-glucose-6-phosphate <-> D-fructose-6-phosphate  (cytosol)
   Genes: 1587__SBML_DOT5SBML_DOT__peg_._1181

161. beta-D-fructose-2,6-bisphosphate 2-phosphohydrolase, EC 3.1.3.46
   H2O + D-Fructose 2,6-bisphosphate <-> Phosphate + 2 H+ + D-fructose-6-phosphate  (cytosol)
   Genes: 1587__SBML_DOT5SBML_DOT__peg_._376

162. beta-glucosidase (methyl-alpha-D-glucoside), EC 3.2.1.21
   H2O + alpha-Methyl-D-glucoside <-> D-Glucose + Methanol  (cytosol)
   Genes: 1587__SBML_DOT5SBML_DOT__peg_._1028

163. beta-glucosidase, EC 3.2.1.21
   H2O + beta-Methylglucoside <-> D-Glucose + Methanol  (cytosol)
   Genes: 1587__SBML_DOT5SBML_DOT__peg_._1028

164. Gal-beta1->3GalNAc-beta1->4Gal-beta1->4Glc-beta1->1'Cer galactohydrolase, EC 3.2.1.23
   H2O + GA1 <-> Galactose + GA2  (cytosol)
   Genes: 1587__SBML_DOT5SBML_DOT__peg_._341

165. rxn06752, EC 3.2.1.18
   H2O + GM2 <-> Neu5Ac + GA2  (cytosol)
   Genes: 1587__SBML_DOT5SBML_DOT__peg_._1028

166. rxn06394, EC 3.2.1.18
   Neu5Ac + LacCer <-> H2O + GM3  (cytosol)
   Genes: 1587__SBML_DOT5SBML_DOT__peg_._1028

167. rxn03467, EC 3.2.1.18
   H2O + GT1b <-> Neu5Ac + GD1b  (cytosol)
   Genes: 1587__SBML_DOT5SBML_DOT__peg_._1028

168. rxn06760, EC 3.2.1.18
   Neu5Ac + GM1 <-> H2O + GD1a  (cytosol)
   Genes: 1587__SBML_DOT5SBML_DOT__peg_._1028

169. rxn03185, EC 2.4.99.8
   CMP-N-acetylneuraminate + GD1a <-> CMP + H+ + GT1b  (cytosol)
   Genes: 1587__SBML_DOT5SBML_DOT__peg_._465

170. rxn06759, EC 2.4.99.8
   CMP-N-acetylneuraminate + GM1 <-> CMP + H+ + GD1b  (cytosol)
   Genes: 1587__SBML_DOT5SBML_DOT__peg_._465

171. ATP:nucleoside-phosphate phosphotransferase, EC 2.7.4.4
   ATP + Nucleoside phosphate <-> ADP + NDP  (cytosol)
   Genes: 1587__SBML_DOT5SBML_DOT__peg_._469

172. L-Serine hydro-lyase (adding homocysteine), EC 4.2.1.22
   L-Serine + Homocysteine <-> H2O + Cystathionine  (cytosol)
   Genes: 1587__SBML_DOT5SBML_DOT__peg_._2235 or 1587__SBML_DOT5SBML_DOT__peg_._2235

173. CDP-diacylglycerol synthetase (n-C14:1), EC 2.7.7.41
   CTP + 1,2-ditetradec-7-enoyl-sn-glycerol 3-phosphate <-> PPi + H+ + CDP-1,2-ditetradec-7-enoylglycerol  (cytosol)
   Genes: 1587__SBML_DOT5SBML_DOT__peg_._526

174. O3-acetyl-L-serine:thiosulfate 2-amino-2-carboxyethyltransferase (reducing, L-cysteine-forming), EC 2.5.1.47, 2.5.1.49
   H2S2O3 + O-Acetyl-L-serine + trdrd -> Acetate + H+ + Sulfite + L-Cysteine + trdox  (cytosol)
   Genes: 1587__SBML_DOT5SBML_DOT__peg_._546

175. citrate oxaloacetate-lyase (forming acetate from the pro-S carboxymethyl group of citrate), EC 4.1.3.6
   Citrate <-> Acetate + Oxaloacetate  (cytosol)
   Genes: 1587__SBML_DOT5SBML_DOT__peg_._975 or 1587__SBML_DOT5SBML_DOT__peg_._974 or 1587__SBML_DOT5SBML_DOT__peg_._976

176. rxn02687, EC 1.1.1.379, 1.2.1.-
   NAD + (R)-Mandelate <-> NADH + H+ + Benzoylformate  (cytosol)
   Genes: 1587__SBML_DOT5SBML_DOT__peg_._1056

177. ATP:sedoheptulose 1-phosphotransferase, EC 2.7.1.3
   ATP + Volemulose <-> ADP + Sedoheptulose 1-phosphate  (cytosol)
   Genes: 1587__SBML_DOT5SBML_DOT__peg_._86

178. reduced-riboflavin:NAD+ oxidoreductase, EC 1.5.1.30, 1.5.1.41
   NADH + 2 H+ + Riboflavin <-> NAD + Reduced riboflavin  (cytosol)
   Genes: 1587__SBML_DOT5SBML_DOT__peg_._462

179. NAD kinase (dTTP), EC 2.7.1.23
   NAD + TTP <-> NADP + H+ + dTDP  (cytosol)
   Genes: 1587__SBML_DOT5SBML_DOT__peg_._1304

180. methionyl aminopeptidase
   H2O + gly-pro-L -> Glycine + L-Proline  (cytosol)
   Genes: 1587__SBML_DOT5SBML_DOT__peg_._1342 or 1587__SBML_DOT5SBML_DOT__peg_._458

181. isotetradecanoyl-phosphatidate cytidylyltransferase, EC 2.7.7.41
   CTP + 1,2-diisotetradecanoyl-sn-glycerol 3-phosphate <-> PPi + H+ + CDP-1,2-diisotetradecanoylglycerol  (cytosol)
   Genes: 1587__SBML_DOT5SBML_DOT__peg_._526

182. lactate oxidation, EC 1.1.2.3
   L-Lactate + Ubiquinone-8 -> Pyruvate + Ubiquinol-8  (cytosol)
   Genes: 1587__SBML_DOT5SBML_DOT__peg_._1773 or 1587__SBML_DOT5SBML_DOT__peg_._302 or 1587__SBML_DOT5SBML_DOT__peg_._984

183. Biuret amidohydrolase, EC 3.5.1.84
   H2O + H+ + Biuret <-> CO2 + NH3 + Urea  (cytosol)
   Genes: 1587__SBML_DOT5SBML_DOT__peg_._1085 or 1587__SBML_DOT5SBML_DOT__peg_._2199

184. 14-methyl-trans-pentadec-2-enoyl-ACP:NAD+ oxidoreductase (A-specific), EC 1.3.1.0
   NADH + H+ + 14-methyl-trans-pentadec-2-enoyl-ACP -> NAD + 14-methyl-pentadecanoyl-ACP  (cytosol)
   Genes: 1587__SBML_DOT5SBML_DOT__peg_._2217

185. Undecaprenyl-diphospho-N-acetylmuramoyl-(N-acetylglucosamine)-, EC 6.3.1.2
   ATP + NH3 + Undecaprenyl-diphospho-N-acetylmuramoyl-(N-acetylglucosamine)-L-alanyl-D-glutamyl-L-lysyl-D-alanyl-D-alanine -> ADP + Phosphate + H+ + Undecaprenyl-diphospho-N-acetylmuramoyl-(N-acetylglucosamine)-L-alanyl-D-glutaminyl-L-lysyl-D-alanyl-D-alanine  (cytosol)
   Genes: 1587__SBML_DOT5SBML_DOT__peg_._320

186. 10-methyl-trans-undec-2-enoyl-ACP:NAD+ oxidoreductase (A-specific), EC 1.3.1.0
   NADH + H+ + 10-methyl-trans-undec-2-enoyl-ACP -> NAD + 10-methyl-undecanoyl-ACP  (cytosol)
   Genes: 1587__SBML_DOT5SBML_DOT__peg_._2217

187. 10-methyl-undecanoyl-ACP:malonyl-[acyl-carrier-protein] C-acyltransferase (decarboxylating), EC 2.3.1.0
   Malonyl-acyl-carrierprotein- + 10-methyl-undecanoyl-ACP -> CO2 + ACP + 12-methyl-3-oxo-tridecanoyl-ACP  (cytosol)
   Genes: (1587__SBML_DOT5SBML_DOT__peg_._1605 or 1587__SBML_DOT5SBML_DOT__peg_._2211) and 1587__SBML_DOT5SBML_DOT__peg_._2207

188. 6-methyl-trans-hept-2-enoyl-ACP:NAD+ oxidoreductase (A-specific), EC 1.3.1.0
   NADH + H+ + 6-methyl-trans-hept-2-enoyl-ACP -> NAD + 6-methyl-heptanoyl-ACP  (cytosol)
   Genes: 1587__SBML_DOT5SBML_DOT__peg_._2217

189. 6-methyl-heptanoyl-ACP:malonyl-[acyl-carrier-protein] C-acyltransferase (decarboxylating), EC 2.3.1.0
   Malonyl-acyl-carrierprotein- + 6-methyl-heptanoyl-ACP -> CO2 + ACP + 8-methyl-3-oxo-nonanoyl-ACP  (cytosol)
   Genes: (1587__SBML_DOT5SBML_DOT__peg_._1605 or 1587__SBML_DOT5SBML_DOT__peg_._2211) and 1587__SBML_DOT5SBML_DOT__peg_._2207

190. guanylate kinase (GMP:dATP)
   H+ + dATP + GMP <-> GDP + dADP  (cytosol)
   Genes: 1587__SBML_DOT5SBML_DOT__peg_._469

191. rxn03282, EC 1.1.1.1
   NAD + 5beta-Cholestane-3alpha,7alpha,26-triol <-> NADH + H+ + 3alpha,7alpha-Dihydroxy-5beta-cholestan-26-al  (cytosol)
   Genes: 1587__SBML_DOT5SBML_DOT__peg_._1515

192. RNA transcription
   -> RNA transcription  (cytosol)
   Genes: (1587__SBML_DOT5SBML_DOT__peg_._1757 or 1587__SBML_DOT5SBML_DOT__peg_._329) and 1587__SBML_DOT5SBML_DOT__peg_._1720 and 1587__SBML_DOT5SBML_DOT__peg_._1758 and 1587__SBML_DOT5SBML_DOT__peg_._1957 and 1587__SBML_DOT5SBML_DOT__peg_._1958 and 1587__SBML_DOT5SBML_DOT__peg_._1977 and 1587__SBML_DOT5SBML_DOT__peg_._493 and 1587__SBML_DOT5SBML_DOT__peg_._531 and 1587__SBML_DOT5SBML_DOT__peg_._587

193. CDP-diacylglycerol synthetase (n-C12:0), EC 2.7.7.41
   CTP + 1,2-didodecanoyl-sn-glycerol 3-phosphate <-> PPi + H+ + CDP-1,2-didodecanoylglycerol  (cytosol)
   Genes: 1587__SBML_DOT5SBML_DOT__peg_._526

194. aminopeptidase, EC 3.4.13.18
   H2O + Ala-Leu -> L-Alanine + L-Leucine  (cytosol)
   Genes: 1587__SBML_DOT5SBML_DOT__peg_._1342 or 1587__SBML_DOT5SBML_DOT__peg_._458

195. isotetradecanoyl-lipoteichoic acid synthesis (n=24), linked, unsubstituted, EC 2.7.8.12
   24 CDPglycerol + Diglucosyl-1,2 diisotetradecanoylglycerol <-> 24 CMP + 24 H+ + Isotetradecanoyllipoteichoic acid (n=24), linked, unsubstituted  (cytosol)
   Genes: 1587__SBML_DOT5SBML_DOT__peg_._1457

196. isotetradecanoyl-lipoteichoic acid synthesis (n=24), unlinked, D-alanine substituted
   24 ATP + 24 D-Alanine + Isotetradecanoyllipoteichoic acid (n=24), linked, unsubstituted -> 24 PPi + 24 AMP + 48 H+ + Isotetradecanoyllipoteichoic acid (n=24), linked, D-alanine substituted  (cytosol)
   Genes: 1587__SBML_DOT5SBML_DOT__peg_._2039

197. isotetradecanoyl-lipoteichoic acid synthesis (n=24), linked, glucose substituted, EC 2.4.1.52
   24 UDP-glucose + Isotetradecanoyllipoteichoic acid (n=24), linked, unsubstituted <-> 24 UDP + Isotetradecanoyllipoteichoic acid (n=24), linked, glucose substituted  (cytosol)
   Genes: 1587__SBML_DOT5SBML_DOT__peg_._1465

198. Secondary_alcohol:NAD+ oxidoreductase, EC 1.1.1.1
   NAD + Secondary alcohol <-> NADH + H+ + Ketone  (cytosol)
   Genes: 1587__SBML_DOT5SBML_DOT__peg_._1515

199. Protein biosynthesis
   -> Protein biosynthesis  (cytosol)
   Genes: (1587__SBML_DOT5SBML_DOT__peg_._1209 or 1587__SBML_DOT5SBML_DOT__peg_._1733) and 1587__SBML_DOT5SBML_DOT__peg_._1074 and 1587__SBML_DOT5SBML_DOT__peg_._1075 and 1587__SBML_DOT5SBML_DOT__peg_._1100 and 1587__SBML_DOT5SBML_DOT__peg_._1124 and 1587__SBML_DOT5SBML_DOT__peg_._1140 and 1587__SBML_DOT5SBML_DOT__peg_._119 and 1587__SBML_DOT5SBML_DOT__peg_._126 and 1587__SBML_DOT5SBML_DOT__peg_._1447 and 1587__SBML_DOT5SBML_DOT__peg_._1448 and 1587__SBML_DOT5SBML_DOT__peg_._1449 and 1587__SBML_DOT5SBML_DOT__peg_._156 and 1587__SBML_DOT5SBML_DOT__peg_._1621 and 1587__SBML_DOT5SBML_DOT__peg_._1664 and 1587__SBML_DOT5SBML_DOT__peg_._1676 and 1587__SBML_DOT5SBML_DOT__peg_._1689 and 1587__SBML_DOT5SBML_DOT__peg_._1690 and 1587__SBML_DOT5SBML_DOT__peg_._1713 and 1587__SBML_DOT5SBML_DOT__peg_._1714 and 1587__SBML_DOT5SBML_DOT__peg_._1719 and 1587__SBML_DOT5SBML_DOT__peg_._1721 and 1587__SBML_DOT5SBML_DOT__peg_._1722 and 1587__SBML_DOT5SBML_DOT__peg_._1723 and 1587__SBML_DOT5SBML_DOT__peg_._1727 and 1587__SBML_DOT5SBML_DOT__peg_._1728 and 1587__SBML_DOT5SBML_DOT__peg_._1729 and 1587__SBML_DOT5SBML_DOT__peg_._1730 and 1587__SBML_DOT5SBML_DOT__peg_._1731 and 1587__SBML_DOT5SBML_DOT__peg_._1732 and 1587__SBML_DOT5SBML_DOT__peg_._1734 and 1587__SBML_DOT5SBML_DOT__peg_._1735 and 1587__SBML_DOT5SBML_DOT__peg_._1736 and 1587__SBML_DOT5SBML_DOT__peg_._1737 and 1587__SBML_DOT5SBML_DOT__peg_._1738 and 1587__SBML_DOT5SBML_DOT__peg_._1739 and 1587__SBML_DOT5SBML_DOT__peg_._1740 and 1587__SBML_DOT5SBML_DOT__peg_._1741 and 1587__SBML_DOT5SBML_DOT__peg_._1742 and 1587__SBML_DOT5SBML_DOT__peg_._1743 and 1587__SBML_DOT5SBML_DOT__peg_._1744 and 1587__SBML_DOT5SBML_DOT__peg_._1745 and 1587__SBML_DOT5SBML_DOT__peg_._1746 and 1587__SBML_DOT5SBML_DOT__peg_._1747 and 1587__SBML_DOT5SBML_DOT__peg_._1749 and 1587__SBML_DOT5SBML_DOT__peg_._1750 and 1587__SBML_DOT5SBML_DOT__peg_._1763 and 1587__SBML_DOT5SBML_DOT__peg_._1767 and 1587__SBML_DOT5SBML_DOT__peg_._1782 and 1587__SBML_DOT5SBML_DOT__peg_._1832 and 1587__SBML_DOT5SBML_DOT__peg_._1836 and 1587__SBML_DOT5SBML_DOT__peg_._1846 and 1587__SBML_DOT5SBML_DOT__peg_._1967 and 1587__SBML_DOT5SBML_DOT__peg_._1969 and 1587__SBML_DOT5SBML_DOT__peg_._1976 and 1587__SBML_DOT5SBML_DOT__peg_._2153 and 1587__SBML_DOT5SBML_DOT__peg_._254 and 1587__SBML_DOT5SBML_DOT__peg_._269 and 1587__SBML_DOT5SBML_DOT__peg_._270 and 1587__SBML_DOT5SBML_DOT__peg_._299 and 1587__SBML_DOT5SBML_DOT__peg_._300 and 1587__SBML_DOT5SBML_DOT__peg_._309 and 1587__SBML_DOT5SBML_DOT__peg_._456 and 1587__SBML_DOT5SBML_DOT__peg_._457 and 1587__SBML_DOT5SBML_DOT__peg_._472 and 1587__SBML_DOT5SBML_DOT__peg_._480 and 1587__SBML_DOT5SBML_DOT__peg_._502 and 1587__SBML_DOT5SBML_DOT__peg_._505 and 1587__SBML_DOT5SBML_DOT__peg_._521 and 1587__SBML_DOT5SBML_DOT__peg_._578 and 1587__SBML_DOT5SBML_DOT__peg_._584 and 1587__SBML_DOT5SBML_DOT__peg_._585 and 1587__SBML_DOT5SBML_DOT__peg_._622 and 1587__SBML_DOT5SBML_DOT__peg_._915 and 1587__SBML_DOT5SBML_DOT__peg_._944 and 1587__SBML_DOT5SBML_DOT__peg_._945

200. CDP-diacylglycerol synthetase (n-C16:1), EC 2.7.7.41
   CTP + 1,2-dihexadec-9-enoyl-sn-glycerol 3-phosphate <-> PPi + H+ + CDP-1,2-dihexadec-9-enoylglycerol  (cytosol)
   Genes: 1587__SBML_DOT5SBML_DOT__peg_._526

201. anteisopentadecanoyl-phosphatidate cytidylyltransferase, EC 2.7.7.41
   CTP + 1,2-dianteisopentadecanoyl-sn-glycerol 3-phosphate <-> PPi + H+ + CDP-1,2-dianteisopentadecanoylglycerol  (cytosol)
   Genes: 1587__SBML_DOT5SBML_DOT__peg_._526

202. UDPglucosamine 4-epimerase, EC 5.1.3.16
   UDP-glucosamine <-> UDP-galactosamine  (cytosol)
   Genes: 1587__SBML_DOT5SBML_DOT__peg_._331

203. Arbutin 6-phosphate glucohydrolase, EC 3.2.1.86
   H2O + Arbutin-6P <-> D-glucose-6-phosphate + Quinol  (cytosol)
   Genes: 1587__SBML_DOT5SBML_DOT__peg_._1028 or 1587__SBML_DOT5SBML_DOT__peg_._1033 or 1587__SBML_DOT5SBML_DOT__peg_._1034 or 1587__SBML_DOT5SBML_DOT__peg_._1044 or 1587__SBML_DOT5SBML_DOT__peg_._1045 or 1587__SBML_DOT5SBML_DOT__peg_._1046 or 1587__SBML_DOT5SBML_DOT__peg_._1215 or 1587__SBML_DOT5SBML_DOT__peg_._1216 or 1587__SBML_DOT5SBML_DOT__peg_._186

204. 6-phospho-beta-glucosidase
   H2O + Salicin-6P -> D-glucose-6-phosphate + Saligenin  (cytosol)
   Genes: 1587__SBML_DOT5SBML_DOT__peg_._1028 or 1587__SBML_DOT5SBML_DOT__peg_._1033 or 1587__SBML_DOT5SBML_DOT__peg_._1034 or 1587__SBML_DOT5SBML_DOT__peg_._1044 or 1587__SBML_DOT5SBML_DOT__peg_._1045 or 1587__SBML_DOT5SBML_DOT__peg_._1046 or 1587__SBML_DOT5SBML_DOT__peg_._1215 or 1587__SBML_DOT5SBML_DOT__peg_._1216 or 1587__SBML_DOT5SBML_DOT__peg_._186

205. ATP:erythritol 4-phosphotransferase, EC 2.7.1.27
   ATP + Phycite <-> ADP + D-Erythritol 4-phosphate  (cytosol)
   Genes: 1587__SBML_DOT5SBML_DOT__peg_._2095 or 1587__SBML_DOT5SBML_DOT__peg_._2096

206. 3-Oxooctodecanoyl-ACP:malonyl-[acyl-carrier-protein] C-acyltransferase (decarboxylating), EC 2.3.1.0
   hexadecanoyl-acp + Malonyl-acyl-carrierprotein- -> CO2 + ACP + 3-Oxooctodecanoyl-ACP  (cytosol)
   Genes: (1587__SBML_DOT5SBML_DOT__peg_._1605 or 1587__SBML_DOT5SBML_DOT__peg_._2211) and 1587__SBML_DOT5SBML_DOT__peg_._2207

207. rxn04132
   H2O + 5-Hydroxyisourate -> CO2 + H+ + (R)-Allantoin  (cytosol)

208. anteisopentadecanoyl-lipoteichoic acid synthesis (n=24), linked, unsubstituted, EC 2.7.8.12
   24 CDPglycerol + Diglucosyl-1,2 dianteisopentadecanoylglycerol <-> 24 CMP + 24 H+ + Anteisopentadecanoyllipoteichoic acid (n=24), linked, unsubstituted  (cytosol)
   Genes: 1587__SBML_DOT5SBML_DOT__peg_._1457

209. anteisopentadecanoyl-lipoteichoic acid synthesis (n=24), linked, glucose substituted, EC 2.4.1.52
   24 UDP-glucose + Anteisopentadecanoyllipoteichoic acid (n=24), linked, unsubstituted <-> 24 UDP + Anteisopentadecanoyllipoteichoic acid (n=24), linked, glucose substituted  (cytosol)
   Genes: 1587__SBML_DOT5SBML_DOT__peg_._1465

210. anteisopentadecanoyl-lipoteichoic acid synthesis (n=24), unlinked, D-alanine substituted
   24 ATP + 24 D-Alanine + Anteisopentadecanoyllipoteichoic acid (n=24), linked, unsubstituted -> 24 PPi + 24 AMP + 47 H+ + Anteisopentadecanoyllipoteichoic acid (n=24), linked, D-alanine substituted  (cytosol)
   Genes: 1587__SBML_DOT5SBML_DOT__peg_._2039

211. ATP:protein-L-histidine N(pi)-phosphotransferase, EC 2.7.13.1
   ATP + Protein histidine <-> ADP + H+ + Protein N-pros-phosphohistidine  (cytosol)
   Genes: 1587__SBML_DOT5SBML_DOT__peg_._1199 or 1587__SBML_DOT5SBML_DOT__peg_._1507

212. L-Serine hydro-lyase (adding homocysteine), EC 4.2.1.22
   L-Serine + Selenohomocysteine <-> H2O + Selenocystathionine  (cytosol)
   Genes: 1587__SBML_DOT5SBML_DOT__peg_._2235

213. CDP-diacylglycerol synthetase (n-C18:1), EC 2.7.7.41
   CTP + 1,2-dioctadec-11-enoyl-sn-glycerol 3-phosphate <-> PPi + H+ + CDP-1,2-dioctadec-11-enoylglycerol  (cytosol)
   Genes: 1587__SBML_DOT5SBML_DOT__peg_._526

214. rxn06750, EC 2.4.99.8
   CMP-N-acetylneuraminate + GM2 <-> CMP + H+ + GD2  (cytosol)
   Genes: 1587__SBML_DOT5SBML_DOT__peg_._465

215. CDP-diacylglycerol synthetase (n-C16:0), EC 2.7.7.41
   CTP + 1,2-dihexadecanoyl-sn-glycerol 3-phosphate <-> PPi + H+ + CDP-1,2-dihexadecanoylglycerol  (cytosol)
   Genes: 1587__SBML_DOT5SBML_DOT__peg_._526

216. 4-methyl-trans-pent-2-enoyl-ACP:NAD+ oxidoreductase (A-specific), EC 1.3.1.0
   NADH + H+ + 4-methyl-trans-pent-2-enoyl-ACP -> NAD + 4-methyl-pentanoyl-ACP  (cytosol)
   Genes: 1587__SBML_DOT5SBML_DOT__peg_._2217

217. 4-methyl-pentanoyl-ACP:malonyl-[acyl-carrier-protein] C-acyltransferase (decarboxylating), EC 2.3.1.0
   Malonyl-acyl-carrierprotein- + 4-methyl-pentanoyl-ACP -> CO2 + ACP + 6-methyl-3-oxo-heptanoyl-ACP  (cytosol)
   Genes: (1587__SBML_DOT5SBML_DOT__peg_._1605 or 1587__SBML_DOT5SBML_DOT__peg_._2211) and 1587__SBML_DOT5SBML_DOT__peg_._2207

218. 12-methyl-trans-tridec-2-enoyl-ACP:NAD+ oxidoreductase (A-specific), EC 1.3.1.0
   NADH + H+ + 12-methyl-trans-tridec-2-enoyl-ACP -> NAD + 12-methyl-tridecanoyl-ACP  (cytosol)
   Genes: 1587__SBML_DOT5SBML_DOT__peg_._2217

219. 12-methyl-tridecanoyl-ACP:malonyl-[acyl-carrier-protein] C-acyltransferase (decarboxylating), EC 2.3.1.0
   Malonyl-acyl-carrierprotein- + 12-methyl-tridecanoyl-ACP -> CO2 + ACP + 14-methyl-3-oxo-pentadecanoyl-ACP  (cytosol)
   Genes: (1587__SBML_DOT5SBML_DOT__peg_._1605 or 1587__SBML_DOT5SBML_DOT__peg_._2211) and 1587__SBML_DOT5SBML_DOT__peg_._2207

220. [Protein]-L-serine epimerase, EC 5.1.1.16
   Protein serine <-> [Protein]-D-serine  (cytosol)
   Genes: 1587__SBML_DOT5SBML_DOT__peg_._1610

221. ADP:D-ribose-5-phosphate adenylyltransferase, EC 2.7.7.35
   ADP + ribose-5-phosphate <-> Phosphate + ADPribose  (cytosol)
   Genes: 1587__SBML_DOT5SBML_DOT__peg_._1469 or 1587__SBML_DOT5SBML_DOT__peg_._84

222. isopentadecanoyl-lipoteichoic acid synthesis (n=24), linked, unsubstituted, EC 2.7.8.12
   24 CDPglycerol + Diglucosyl-1,2 diisopentadecanoylglycerol <-> 24 CMP + 24 H+ + Isopentadecanoyllipoteichoic acid (n=24), linked, unsubstituted  (cytosol)
   Genes: 1587__SBML_DOT5SBML_DOT__peg_._1457

223. isopentadecanoyl-lipoteichoic acid synthesis (n=24), linked, glucose substituted, EC 2.4.1.52
   24 UDP-glucose + Isopentadecanoyllipoteichoic acid (n=24), linked, unsubstituted <-> 24 UDP + Isopentadecanoyllipoteichoic acid (n=24), linked, glucose substituted  (cytosol)
   Genes: 1587__SBML_DOT5SBML_DOT__peg_._1465

224. isopentadecanoyl-lipoteichoic acid synthesis (n=24), unlinked, D-alanine substituted
   24 ATP + 24 D-Alanine + Isopentadecanoyllipoteichoic acid (n=24), linked, unsubstituted -> 24 PPi + 24 AMP + 48 H+ + Isopentadecanoyllipoteichoic acid (n=24), linked, D-alanine substituted  (cytosol)
   Genes: 1587__SBML_DOT5SBML_DOT__peg_._2039

225. CMP-N-acetylneuraminate:alpha-N-acetylneuraminyl-2,3-beta-D-galactoside alpha-2,8-N-acetylneuraminyltransferase, EC 2.4.99.8
   CMP-N-acetylneuraminate + alpha-N-Acetylneuraminyl-2,3-beta-D-galactosyl-R <-> CMP + H+ + alpha-N-Acetylneuraminyl-2,8-alpha-N-acetylneuraminyl-2,3-beta-D- galactosyl-R  (cytosol)
   Genes: 1587__SBML_DOT5SBML_DOT__peg_._465

226. Lysolecithin 2,3-acylmutase, EC 5.4.1.1
   3-Lysolecithin <-> 2-Lysolecithin  (cytosol)
   Genes: 1587__SBML_DOT5SBML_DOT__peg_._1228

227. isopentadecanoyl-phosphatidate cytidylyltransferase, EC 2.7.7.41
   CTP + 1,2-diisopentadecanoyl-sn-glycerol 3-phosphate <-> PPi + H+ + CDP-1,2-diisopentadecanoylglycerol  (cytosol)
   Genes: 1587__SBML_DOT5SBML_DOT__peg_._526

228. Dihydrolipoamide:NAD+ oxidoreductase, EC 1.8.1.4
   NAD + Dihydrolipoamide <-> NADH + H+ + Lipoamide  (cytosol)
   Genes: 1587__SBML_DOT5SBML_DOT__peg_._721

229. 6-phospho-beta-D-glucosyl-(1->4)-D-glucose 6-phosphoglucohydrolase, EC 3.2.1.86
   H2O + cellobiose 6-phoshate -> D-Glucose + D-glucose-6-phosphate  (cytosol)
   Genes: (1587__SBML_DOT5SBML_DOT__peg_._1028 or 1587__SBML_DOT5SBML_DOT__peg_._1033 or 1587__SBML_DOT5SBML_DOT__peg_._1034 or 1587__SBML_DOT5SBML_DOT__peg_._1044 or 1587__SBML_DOT5SBML_DOT__peg_._1045 or 1587__SBML_DOT5SBML_DOT__peg_._1046 or 1587__SBML_DOT5SBML_DOT__peg_._1215 or 1587__SBML_DOT5SBML_DOT__peg_._1216 or 1587__SBML_DOT5SBML_DOT__peg_._186) or (1587__SBML_DOT5SBML_DOT__peg_._1028 or 1587__SBML_DOT5SBML_DOT__peg_._1033 or 1587__SBML_DOT5SBML_DOT__peg_._1034 or 1587__SBML_DOT5SBML_DOT__peg_._1044 or 1587__SBML_DOT5SBML_DOT__peg_._1045 or 1587__SBML_DOT5SBML_DOT__peg_._1046 or 1587__SBML_DOT5SBML_DOT__peg_._1215 or 1587__SBML_DOT5SBML_DOT__peg_._1216 or 1587__SBML_DOT5SBML_DOT__peg_._186)

230. 8-methyl-trans-non-2-enoyl-ACP:NAD+ oxidoreductase (A-specific), EC 1.3.1.0
   NADH + H+ + 8-methyl-trans-non-2-enoyl-ACP -> NAD + 8-methyl-nonanoyl-ACP  (cytosol)
   Genes: 1587__SBML_DOT5SBML_DOT__peg_._2217

231. 8-methyl-nonanoyl-ACP:malonyl-[acyl-carrier-protein] C-acyltransferase (decarboxylating), EC 2.3.1.0
   Malonyl-acyl-carrierprotein- + 8-methyl-nonanoyl-ACP -> CO2 + ACP + 10-methyl-3-oxo-undecanoyl-ACP  (cytosol)
   Genes: (1587__SBML_DOT5SBML_DOT__peg_._1605 or 1587__SBML_DOT5SBML_DOT__peg_._2211) and 1587__SBML_DOT5SBML_DOT__peg_._2207

232. myristoyl-lipoteichoic acid synthesis (n=24), linked, unsubstituted, EC 2.7.8.12
   24 CDPglycerol + Diglucosyl-1,2 dimyristoylglycerol <-> 24 CMP + 24 H+ + Myristoyllipoteichoic acid (n=24), linked, unsubstituted  (cytosol)
   Genes: 1587__SBML_DOT5SBML_DOT__peg_._1457

233. myristoyl-lipoteichoic acid synthesis (n=24), unlinked, D-alanine substituted
   24 ATP + 24 D-Alanine + Myristoyllipoteichoic acid (n=24), linked, unsubstituted -> 24 PPi + 24 AMP + 50 H+ + Myristoyllipoteichoic acid (n=24), linked, D-alanine substituted  (cytosol)
   Genes: 1587__SBML_DOT5SBML_DOT__peg_._2039

234. myristoyl-lipoteichoic acid synthesis (n=24), linked, glucose substituted, EC 2.4.1.52
   24 UDP-glucose + Myristoyllipoteichoic acid (n=24), linked, unsubstituted <-> 24 UDP + Myristoyllipoteichoic acid (n=24), linked, glucose substituted  (cytosol)
   Genes: 1587__SBML_DOT5SBML_DOT__peg_._1465

235. Undecaprenyl-diphospho-N-acetylmuramoyl-(N-acetylglucosamine)-, EC 6.3.1.2
   ATP + NH3 + Undecaprenyl-diphospho-N-acetylmuramoyl--N-acetylglucosamine-L-ala-D-glu-meso-2-6-diaminopimeloyl-D-ala-D-ala -> ADP + Phosphate + H+ + Undecaprenyl-diphospho-N-acetylmuramoyl-(N-acetylglucosamine)-L-alanyl-D-glutaminyl-meso-2,6-diaminopimeloyl-D-alanyl-D-alanine  (cytosol)
   Genes: 1587__SBML_DOT5SBML_DOT__peg_._320

236. CDP-glycerol:poly(glycerophosphate) glycerophosphotransferase, EC 2.7.8.12
   45 CDPglycerol + N-Acetyl-beta-D-mannosaminyl-1,4-N-acetyl-D- glucosaminyldiphosphoundecaprenol <-> 45 CMP + 45 H+ + Prenol-45n teichoic acid  (cytosol)
   Genes: 1587__SBML_DOT5SBML_DOT__peg_._1457 and 1587__SBML_DOT5SBML_DOT__peg_._1457

237. Poly(glycerol-phosphate) alpha-glucosyltransferase, EC 2.4.1.52
   45 UDP-glucose + Prenol-45n teichoic acid <-> 45 UDP + Prenol-45n teichoic acid-glucose substituted  (cytosol)
   Genes: 1587__SBML_DOT5SBML_DOT__peg_._1465

238. D-alanine-poly(phosphoribitol) ligase, EC 6.1.1.13
   45 ATP + 45 D-Alanine + Prenol-45n teichoic acid -> 45 PPi + 45 AMP + 90 H+ + Prenol-45n teichoic acid-alanine substituted  (cytosol)
   Genes: 1587__SBML_DOT5SBML_DOT__peg_._2036 and 1587__SBML_DOT5SBML_DOT__peg_._2037 and 1587__SBML_DOT5SBML_DOT__peg_._2039

239. adenylate kinase (Inorganic triphosphate)
   AMP + Triphosphate <-> ADP + PPi  (cytosol)
   Genes: 1587__SBML_DOT5SBML_DOT__peg_._1725

240. rxn04133
   H2O + 5-Hydroxyisourate -> CO2 + H+ + Allantoin  (cytosol)

241. palmitoyl-lipoteichoic acid synthesis (n=24), linked, unsubstituted, EC 2.7.8.12
   24 CDPglycerol + Diglucosyl-1,2 dipalmitoylglycerol <-> 24 CMP + 24 H+ + Palmitoyllipoteichoic acid (n=24), linked, unsubstituted  (cytosol)
   Genes: 1587__SBML_DOT5SBML_DOT__peg_._1457

242. palmitoyl-lipoteichoic acid synthesis (n=24), linked, glucose substituted, EC 2.4.1.52
   24 UDP-glucose + Palmitoyllipoteichoic acid (n=24), linked, unsubstituted <-> 24 UDP + Palmitoyllipoteichoic acid (n=24), linked, glucose substituted  (cytosol)
   Genes: 1587__SBML_DOT5SBML_DOT__peg_._1465

243. palmitoyl-lipoteichoic acid synthesis (n=24), unlinked, D-alanine substituted
   24 ATP + 24 D-Alanine + Palmitoyllipoteichoic acid (n=24), linked, unsubstituted -> 24 PPi + 24 AMP + 48 H+ + Palmitoyllipoteichoic acid (n=24), linked, D-alanine substituted  (cytosol)
   Genes: 1587__SBML_DOT5SBML_DOT__peg_._2039

244. Acetamide amidohydrolase, EC 3.5.1.4
   H2O + Acetamide -> NH3 + Acetate  (cytosol)
   Genes: 1587__SBML_DOT5SBML_DOT__peg_._1435

245. hydrogen peroxide reductase (thioredoxin), EC 1.11.1.-
   H2O2 + trdrd -> 2 H2O + trdox  (cytosol)
   Genes: Thioredoxin

246. trans-Octodec-2-enoyl-ACP:NAD+ oxidoreductase (A-specific), EC 1.3.1.0
   NADH + H+ + trans-Octodec-2-enoyl-ACP -> NAD + Octodecanoyl-ACP  (cytosol)
   Genes: 1587__SBML_DOT5SBML_DOT__peg_._2217

247. CDP-diacylglycerol synthetase (n-C14:0), EC 2.7.7.41
   CTP + 1,2-ditetradecanoyl-sn-glycerol 3-phosphate <-> PPi + H+ + CDP-1,2-ditetradecanoylglycerol  (cytosol)
   Genes: 1587__SBML_DOT5SBML_DOT__peg_._526

248. 2-dehydropantoate formaldehyde-lyase (3-methyl-2-oxobutanoate-forming), EC 2.1.2.11, 4.1.2.12
   2-Dehydropantoate <-> Formaldehyde + 3-Methyl-2-oxobutanoate  (cytosol)
   Genes: 1587__SBML_DOT5SBML_DOT__peg_._356

249. formaldehyde:NAD+ oxidoreductase (mycothiol-formylating), EC 1.2.1.-, 1.2.1.66
   NAD + Formaldehyde + Mycothiol <-> NADH + H+ + S-Formylmycothiol  (cytosol)
   Genes: 1587__SBML_DOT5SBML_DOT__peg_._1056

250. 2-octaprenylphenol hydroxylase
   O2 + 2 2-Octaprenylphenol -> 2 2-Octaprenyl-6-hydroxyphenol  (cytosol)

251. Lysophospholipase L2 (2-acylglycerophosphoethanolamine, n-C18:0), EC 3.1.1.5
   H+ + Glycerophosphoethanolamine + ocdca -> H2O + 2-Acyl-sn-glycero-3-phosphoethanolamine (n-C18:0)  (cytosol)

252. Phospholipase A1 (phosphatidylethanolamine, n-C18:0) (periplasm), EC 3.1.1.32
   H+ + ocdca + 2-Acyl-sn-glycero-3-phosphoethanolamine (n-C18:0) -> H2O + phosphatidylethanolamine dioctadecanoyl  (cytosol)

253. Lysophospholipase L1 (2-acylglycerophosphoglycerol, n-C18:0) (periplasm), EC 3.1.1.5
   H+ + ocdca + Glycerophosphoglycerol -> H2O + 1-Acyl-sn-glycero-3-phosphoglycerol octadecanoyl  (cytosol)

254. Phospholipase A2 (phosphatidylglycerol, n-C18:0) (periplasm), EC 3.1.1.4
   H+ + ocdca + 1-Acyl-sn-glycero-3-phosphoglycerol octadecanoyl -> H2O + Phosphatidylglycerol dioctadecanoyl  (cytosol)

255. stearoyl-cardiolipin synthase
   2 Phosphatidylglycerol dioctadecanoyl -> Glycerol + Stearoylcardiolipin (B. subtilis)  (cytosol)

256. trans-hexaprenyltranstransferase, EC 2.5.1.-, 2.5.1.30
   Isopentenyldiphosphate + all-trans-Hexaprenyl diphosphate -> PPi + H+ + all-trans-Heptaprenyl diphosphate  (cytosol)

257. rxn12008, EC 2.5.1.-
   Isopentenyldiphosphate + all-trans-Heptaprenyl diphosphate -> PPi + H+ + Farnesylfarnesylgeraniol  (cytosol)

258. cob(II)yrinic acid a,c-diamide reductase
   NAD + H+ + 2 Cob(I)yrinate diamide -> NADH + 2 Cob(II)yrinate diamide  (cytosol)

259. 2-octaprenyl-6-methoxyphenol hydroxylase
   O2 + 2-Octaprenyl-6-methoxyphenol -> H2O + 2-Octaprenyl-6-methoxy-1,4-benzoquinone  (cytosol)

260. TECA4S
   H2O + 30 UDP-glucose + 30 UDP-N-acetyl-D-galactosamine -> 30 UDP + 30 H+ + 30 UMP + tcam  (cytosol)

261. Methyltransferase, EC 2.1.1.-
   S-Adenosyl-L-methionine + Tetrahydropteroyltri-L-glutamate -> S-Adenosyl-homocysteine + H+ + 5-Methyltetrahydropteroyltri-L-glutamate  (cytosol)
   Genes: 1587__SBML_DOT5SBML_DOT__peg_._2225

262. S-adenosylmethione:2-demthylmenaquinone methyltransferase (menaquinone 7)
   S-Adenosyl-homocysteine + H+ + Menaquinone 7 -> S-Adenosyl-L-methionine + 2dmmq7  (cytosol)

263. S-adenosylmethione:2-demethylmenaquinone methyltransferase
   S-Adenosyl-L-methionine + 2-Demethylmenaquinone 8 -> S-Adenosyl-homocysteine + H+ + Menaquinone 8  (cytosol)

264. precorrin-5 C1-methyltransferase, EC 2.1.1.-
   S-Adenosyl-homocysteine + H+ + Acetaldehyde + Cobalt-precorrin 6 -> H2O + S-Adenosyl-L-methionine + Cobalt-precorrin 5  (cytosol)

265. precorrin-6Y C5,15-methyltransferase (decarboxylating), EC 2.1.1.132
   CO2 + 2 S-Adenosyl-homocysteine + H+ + Cobalt-precorrin 8 -> 2 S-Adenosyl-L-methionine + Cobalt-precorrin 6B  (cytosol)

266. Cobalt-precorrin-2 C(20)-methyltransferase, EC 2.1.1.151
   S-Adenosyl-homocysteine + Cobalt-precorrin 3 -> S-Adenosyl-L-methionine + 2 H+ + Cobalt-precorrin 2  (cytosol)

267. L-Lactate dehydrogenase (menaquinone), EC 1.1.2.3
   L-Lactate + Menaquinone 8 -> Pyruvate + Menaquinol 8  (cytosol)
   Genes: 1587__SBML_DOT5SBML_DOT__peg_._1773 or 1587__SBML_DOT5SBML_DOT__peg_._302 or 1587__SBML_DOT5SBML_DOT__peg_._984

268. 1,4-dihydroxy-2-naphthoate octaprenyltransferase
   NADH + CO2 + PPi + H+ + 2dmmq7 -> NAD + 1-4-Dihydroxy-2-naphthoate + all-trans-Heptaprenyl diphosphate  (cytosol)

269. biotin-carboxyl-carrier-protein:carbon-dioxide ligase (ADP-forming), EC 6.3.4.14
   ATP + H2CO3 + Holo-[carboxylase] <-> ADP + Phosphate + H+ + Carboxybiotin-carboxyl-carrier protein  (cytosol)
   Genes: 1587__SBML_DOT5SBML_DOT__peg_._2212 and 1587__SBML_DOT5SBML_DOT__peg_._2214

270. Acetyl-CoA:carbon-dioxide ligase (ADP-forming), EC 6.4.1.2
   Acetyl-CoA + Carboxybiotin-carboxyl-carrier protein -> Malonyl-CoA + Holo-[carboxylase]  (cytosol)
   Genes: 1587__SBML_DOT5SBML_DOT__peg_._2215 and 1587__SBML_DOT5SBML_DOT__peg_._2216